One subsystem of cochliobolus_maize_leaf_community (niazchebuet/mazie_CH), a genome-scale metabolic model of an organism or community that the file does not name: 303 reactions and 426 genes (part 2 of 15).
The model file names no subsystems; reactions are grouped by the subsystem or pathway that their identifiers have in BiGG, VMH, KEGG or MetaCyc, so a group may be only a fragment of its pathway.

7. ATP phosphohydrolase
   H2O [mitochondrion] + ATP [mitochondrion] + 3 H+ [compartment i] <=> 3 H+ [mitochondrion] + ADP [mitochondrion] + Orthophosphate [mitochondrion]
   Genes: GRMZM2G027860 or GRMZM2G135236 or GRMZM2G027860 or GRMZM2G177107 or GRMZM2G027860 or GRMZM2G037335 or GRMZM2G027860 or GRMZM2G006894 or GRMZM2G027860 or GRMZM2G019404 or GRMZM2G027860 or GRMZM2G035520 or GRMZM2G027860 or GRMZM2G104325 or GRMZM2G027860 or GRMZM2G329636 or GRMZM2G027860 or GRMZM2G017305 or GRMZM2G027860 or AC220999.3_FG006 or GRMZM2G135236 or GRMZM2G177107 or GRMZM2G135236 or GRMZM2G037335 or GRMZM2G135236 or GRMZM2G006894 or GRMZM2G135236 or GRMZM2G019404 or GRMZM2G135236 or GRMZM2G035520 or GRMZM2G135236 or GRMZM2G104325 or GRMZM2G135236 or GRMZM2G329636 or GRMZM2G135236 or GRMZM2G017305 or GRMZM2G135236 or AC220999.3_FG006 or GRMZM2G177107 or GRMZM2G037335 or GRMZM2G177107 or GRMZM2G006894 or GRMZM2G177107 or GRMZM2G019404 or GRMZM2G177107 or GRMZM2G035520 or GRMZM2G177107 or GRMZM2G104325 or GRMZM2G177107 or GRMZM2G329636 or GRMZM2G177107 or GRMZM2G017305 or GRMZM2G177107 or AC220999.3_FG006 or GRMZM2G037335 or GRMZM2G006894 or GRMZM2G037335 or GRMZM2G019404 or GRMZM2G037335 or GRMZM2G035520 or GRMZM2G037335 or GRMZM2G104325 or GRMZM2G037335 or GRMZM2G329636 or GRMZM2G037335 or GRMZM2G017305 or GRMZM2G037335 or AC220999.3_FG006 or GRMZM2G006894 or GRMZM2G019404 or GRMZM2G006894 or GRMZM2G035520 or GRMZM2G006894 or GRMZM2G104325 or GRMZM2G006894 or GRMZM2G329636 or GRMZM2G006894 or GRMZM2G017305 or GRMZM2G006894 or AC220999.3_FG006 or GRMZM2G019404 or GRMZM2G035520 or GRMZM2G019404 or GRMZM2G104325 or GRMZM2G019404 or GRMZM2G329636 or GRMZM2G019404 or GRMZM2G017305 or GRMZM2G019404 or AC220999.3_FG006 or GRMZM2G035520 or GRMZM2G104325 or GRMZM2G035520 or GRMZM2G329636 or GRMZM2G035520 or GRMZM2G017305 or GRMZM2G035520 or AC220999.3_FG006 or GRMZM2G104325 or GRMZM2G329636 or GRMZM2G104325 or GRMZM2G017305 or GRMZM2G104325 or AC220999.3_FG006 or GRMZM2G329636 or GRMZM2G017305 or GRMZM2G329636 or AC220999.3_FG006 or GRMZM2G017305 or AC220999.3_FG006 or GRMZM2G145599 or GRMZM2G116858 or GRMZM2G073401 or GRMZM2G035063 or GRMZM2G073401 or GRMZM2G410812 or GRMZM2G035063 or GRMZM2G410812 or GRMZM2G027995 or (GRMZM2G038126 and GRMZM2G090904) or GRMZM5G836471 or GRMZM2G008622 or GRMZM2G006894 or GRMZM2G085236 or GRMZM2G148492 or GRMZM2G413774 or GRMZM2G149994 or GRMZM2G111462 or GRMZM2G125424 or GRMZM2G123922 or GRMZM2G455476 or GRMZM2G319138 or GRMZM5G845163 or GRMZM2G333183 or GRMZM2G165757 or GRMZM2G357034 or cip1 or GRMZM5G825266 or GRMZM2G081541 or GRMZM2G014282 or GRMZM2G012465 or GRMZM2G063060 or GRMZM2G361256 or GRMZM5G891159 or GRMZM2G131785 or GRMZM2G006178 or GRMZM2G162968 or GRMZM2G320206 or GRMZM2G131309 or GRMZM2G074037 or GRMZM2G076526 or GRMZM2G366146 or GRMZM2G036826 or GRMZM2G166889 or GRMZM2G113203 or GRMZM2G475360 or mrpa3 or GRMZM2G081573 or GRMZM5G874756 or GRMZM2G111511 or GRMZM2G143756 or GRMZM2G014089 or GRMZM2G004040 or GRMZM2G361066 or GRMZM2G400533 or GRMZM5G892675 or GRMZM2G096764 or GRMZM2G060045 or GRMZM2G474658 or GRMZM2G163658 or GRMZM2G157564 or GRMZM2G060824 or GRMZM2G451483 or GRMZM2G155746 or GRMZM2G082385 or GRMZM5G843537 or GRMZM2G153961 or GRMZM2G327032 or GRMZM2G142870 or GRMZM2G058491 or IDP88 or GRMZM2G119345 or GRMZM2G085111 or GRMZM2G113056 or GRMZM2G415529 or lon1 or GRMZM2G040079 or GRMZM2G096952 or GRMZM5G832772 or GRMZM2G355523 or GRMZM2G479906 or GRMZM2G334162 or GRMZM2G319125 or GRMZM5G868168 or GRMZM2G077361 or GRMZM5G817964 or mha1 or GRMZM2G018074 or hsp101 or GRMZM2G405052 or GRMZM2G036940 or AC188710.4_FGP006 or GRMZM2G032505 or GRMZM2G534116 or GRMZM2G029506 or GRMZM2G310144 or AC209050.3_FGP001 or GRMZM2G075584 or GRMZM2G126361 or GRMZM2G134749 or GRMZM2G453388 or GRMZM2G099619 or GRMZM2G013890 or GRMZM2G064603 or GRMZM2G027282 or GRMZM2G135291 or GRMZM2G072865 or GRMZM5G843192 or GRMZM2G172230 or GRMZM2G049021 or GRMZM2G060561 or GRMZM2G158136 or GRMZM2G432480 or GRMZM2G042758 or AC233949.1_FGP004 or GRMZM2G177314 or GRMZM2G072071 or GRMZM2G146034 or GRMZM2G003411 or GRMZM2G343139 or GRMZM2G046024 or GRMZM2G451792 or GRMZM2G075336 or GRMZM2G004748 or GRMZM2G163193 or GRMZM2G103186 or GRMZM2G091478 or GRMZM2G341058 or GRMZM2G031954 or GRMZM2G441722 or GRMZM2G139894 or GRMZM2G315264 or GRMZM2G421495 or GRMZM2G126453 or GRMZM2G308860 or GRMZM2G086730 or GRMZM2G066101 or GRMZM2G094490 or GRMZM2G143139 or GRMZM5G874955 or GRMZM2G463032 or GRMZM2G156069 or GRMZM2G349243 or AC233882.1_FGP003 or GRMZM5G833207 or GRMZM2G035276 or GRMZM2G025860 or GRMZM2G000614 or GRMZM2G049877 or GRMZM2G006452 or GRMZM2G432390 or GRMZM2G375807 or GRMZM2G074241 or GRMZM2G049351 or GRMZM5G874082 or GRMZM2G009464 or GRMZM2G035520 or GRMZM2G119894 or GRMZM2G118243 or GRMZM2G159307 or GRMZM2G018607 or GRMZM2G144821 or GRMZM2G052403 or GRMZM2G105570 or GRMZM2G116634 or GRMZM2G387383 or GRMZM2G157621 or GRMZM2G109527 or GRMZM2G167658 or GRMZM2G365957 or GRMZM2G001084 or GRMZM2G149567 or GRMZM2G388539 or GRMZM2G479018 or GRMZM2G177812 or GRMZM2G032218 or GRMZM2G084181 or GRMZM2G407032 or GRMZM2G329222 or GRMZM2G461593 or GRMZM5G851215 or GRMZM2G072850 or mha2 or GRMZM2G391815 or GRMZM2G135199 or GRMZM2G036765 or GRMZM2G430675 or GRMZM5G870629 or GRMZM2G142249 or GRMZM2G315375 or GRMZM2G416069 or GRMZM2G477872 or AC234203.1_FGP004 or GRMZM2G099542 or GRMZM2G143625 or GRMZM2G130121 or GRMZM2G042074 or GRMZM2G109121 or GRMZM2G320325 or GRMZM2G032936 or GRMZM2G054332 or GRMZM2G401769 or GRMZM5G813886 or GRMZM2G703490 or lpa1 or GRMZM2G008122 or GRMZM2G455557 or GRMZM2G148374 or GRMZM2G172183 or GRMZM2G068259 or GRMZM5G862663 or GRMZM2G157018 or GRMZM5G862663 or GRMZM5G825759 or GRMZM5G862663 or GRMZM2G000223 or GRMZM5G862663 or AC199911.5_FGP001 or GRMZM5G862663 or GRMZM2G398062 or GRMZM5G862663 or GRMZM2G059117 or GRMZM5G862663 or GRMZM2G078468 or GRMZM5G862663 or GRMZM2G326945 or GRMZM5G862663 or GRMZM2G008232 or GRMZM5G862663 or GRMZM2G158131 or GRMZM5G862663 or GRMZM2G158766 or GRMZM5G862663 or GRMZM2G063271 or GRMZM5G862663 or GRMZM2G319074 or GRMZM5G862663 or atpI or GRMZM5G862663 or atpB or GRMZM5G862663 or atp4 or GRMZM5G862663 or GRMZM2G036685 or GRMZM5G862663 or GRMZM2G079777 or GRMZM5G862663 or GRMZM2G305757 or GRMZM5G862663 or GRMZM2G359735 or GRMZM5G862663 or vpp1 or GRMZM5G862663 or GRMZM2G066111 or GRMZM5G862663 or atpH or GRMZM5G862663 or GRMZM2G109418 or GRMZM5G862663 or GRMZM2G470035 or GRMZM5G862663 or GRMZM2G094497 or GRMZM5G862663 or sal1 or GRMZM5G862663 or GRMZM2G080423 or GRMZM5G862663 or GRMZM2G321725 or GRMZM5G862663 or GRMZM2G048375 or GRMZM5G862663 or GRMZM2G391833 or GRMZM5G862663 or GRMZM2G021331 or GRMZM5G862663 or GRMZM2G150367 or GRMZM5G862663 or GRMZM2G372709 or GRMZM5G862663 or AC194341.4_FGP002 or GRMZM5G862663 or GRMZM2G157758 or GRMZM5G862663 or GRMZM5G867882 or GRMZM5G862663 or GRMZM2G030167 or GRMZM5G862663 or GRMZM2G070807 or GRMZM5G862663 or GRMZM5G898887 or GRMZM5G862663 or GRMZM2G354621 or GRMZM5G862663 or GRMZM2G354615 or GRMZM5G862663 or GRMZM2G138220 or GRMZM5G862663 or GRMZM2G048907 or GRMZM5G862663 or GRMZM2G019999 or GRMZM5G862663 or GRMZM5G893252 or GRMZM5G862663 or atp6 or GRMZM5G862663 or GRMZM2G332102 or GRMZM5G862663 or GRMZM2G701024 or GRMZM5G862663 or GRMZM2G181151 or GRMZM5G862663 or GRMZM2G701207 or GRMZM5G862663 or GRMZM2G062854 or GRMZM5G862663 or GRMZM2G401040 or GRMZM5G862663 or GRMZM2G128877 or GRMZM5G862663 or GRMZM2G391831 or GRMZM5G862663 or GRMZM2G364172 or GRMZM5G862663 or GRMZM2G118558 or GRMZM5G862663 or GRMZM2G156068 or GRMZM5G862663 or GRMZM2G042380 or GRMZM5G862663 or GRMZM2G025171 or GRMZM5G862663 or GRMZM2G114052 or GRMZM5G862663 or GRMZM2G421857 or GRMZM5G862663 or GRMZM2G470307 or GRMZM5G862663 or GRMZM2G078839 or GRMZM5G862663 or GRMZM2G028774 or GRMZM5G862663 or GRMZM2G016068 or GRMZM5G862663 or GRMZM2G069229 or GRMZM5G862663 or GRMZM2G041275 or GRMZM5G862663 or GRMZM2G070360 or GRMZM5G862663 or GRMZM2G052088 or GRMZM5G862663 or GRMZM2G042078 or GRMZM5G862663 or GRMZM2G143234 or GRMZM5G862663 or GRMZM2G143128 or GRMZM5G862663 or GRMZM2G011980 or GRMZM5G862663 or GRMZM2G449987 or GRMZM5G862663 or GRMZM2G021635 or GRMZM5G862663 or GRMZM2G154344 or GRMZM5G862663 or GRMZM2G100872 or GRMZM5G862663 or GRMZM2G015844 or GRMZM5G862663 or GRMZM2G171628 or GRMZM5G862663 or GRMZM2G336839 or GRMZM5G862663 or GRMZM2G429727 or GRMZM5G862663 or GRMZM2G163233 or GRMZM5G862663 or GRMZM2G146292 or GRMZM5G862663 or GRMZM2G331417 or GRMZM5G862663 or GRMZM2G367206 or GRMZM5G862663 or GRMZM2G319022 or GRMZM5G862663 or GRMZM2G069458 or GRMZM5G862663 or GRMZM2G009638 or GRMZM5G862663 or GRMZM2G086869 or GRMZM5G862663 or GRMZM2G045550 or GRMZM5G862663 or GRMZM2G041456 or GRMZM5G862663 or GRMZM2G475897 or GRMZM5G862663 or ndhK or GRMZM5G862663 or GRMZM2G448389 or GRMZM5G862663 or GRMZM2G093855 or GRMZM5G862663 or GRMZM2G131575 or GRMZM2G157018 or GRMZM5G825759 or GRMZM2G157018 or GRMZM2G000223 or GRMZM2G157018 or AC199911.5_FGP001 or GRMZM2G157018 or GRMZM2G398062 or GRMZM2G157018 or GRMZM2G059117 or GRMZM2G157018 or GRMZM2G078468 or GRMZM2G157018 or GRMZM2G326945 or GRMZM2G157018 or GRMZM2G008232 or GRMZM2G157018 or GRMZM2G158131 or GRMZM2G157018 or GRMZM2G158766 or GRMZM2G157018 or GRMZM2G063271 or GRMZM2G157018 or GRMZM2G319074 or GRMZM2G157018 or atpI or GRMZM2G157018 or atpB or GRMZM2G157018 or atp4 or GRMZM2G157018 or GRMZM2G036685 or GRMZM2G157018 or GRMZM2G079777 or GRMZM2G157018 or GRMZM2G305757 or GRMZM2G157018 or GRMZM2G359735 or GRMZM2G157018 or vpp1 or GRMZM2G157018 or GRMZM2G066111 or GRMZM2G157018 or atpH or GRMZM2G157018 or GRMZM2G109418 or GRMZM2G157018 or GRMZM2G470035 or GRMZM2G157018 or GRMZM2G094497 or GRMZM2G157018 or sal1 or GRMZM2G157018 or GRMZM2G080423 or GRMZM2G157018 or GRMZM2G321725 or GRMZM2G157018 or GRMZM2G048375 or GRMZM2G157018 or GRMZM2G391833 or GRMZM2G157018 or GRMZM2G021331 or GRMZM2G157018 or GRMZM2G150367 or GRMZM2G157018 or GRMZM2G372709 or GRMZM2G157018 or AC194341.4_FGP002 or GRMZM2G157018 or GRMZM2G157758 or GRMZM2G157018 or GRMZM5G867882 or GRMZM2G157018 or GRMZM2G030167 or GRMZM2G157018 or GRMZM2G070807 or GRMZM2G157018 or GRMZM5G898887 or GRMZM2G157018 or GRMZM2G354621 or GRMZM2G157018 or GRMZM2G354615 or GRMZM2G157018 or GRMZM2G138220 or GRMZM2G157018 or GRMZM2G048907 or GRMZM2G157018 or GRMZM2G019999 or GRMZM2G157018 or GRMZM5G893252 or GRMZM2G157018 or atp6 or GRMZM2G157018 or GRMZM2G332102 or GRMZM2G157018 or GRMZM2G701024 or GRMZM2G157018 or GRMZM2G181151 or GRMZM2G157018 or GRMZM2G701207 or GRMZM2G157018 or GRMZM2G062854 or GRMZM2G157018 or GRMZM2G401040 or GRMZM2G157018 or GRMZM2G128877 or GRMZM2G157018 or GRMZM2G391831 or GRMZM2G157018 or GRMZM2G364172 or GRMZM2G157018 or GRMZM2G118558 or GRMZM2G157018 or GRMZM2G156068 or GRMZM2G157018 or GRMZM2G042380 or GRMZM2G157018 or GRMZM2G025171 or GRMZM2G157018 or GRMZM2G114052 or GRMZM2G157018 or GRMZM2G421857 or GRMZM2G157018 or GRMZM2G470307 or GRMZM2G157018 or GRMZM2G078839 or GRMZM2G157018 or GRMZM2G028774 or GRMZM2G157018 or GRMZM2G016068 or GRMZM2G157018 or GRMZM2G069229 or GRMZM2G157018 or GRMZM2G041275 or GRMZM2G157018 or GRMZM2G070360 or GRMZM2G157018 or GRMZM2G052088 or GRMZM2G157018 or GRMZM2G042078 or GRMZM2G157018 or GRMZM2G143234 or GRMZM2G157018 or GRMZM2G143128 or GRMZM2G157018 or GRMZM2G011980 or GRMZM2G157018 or GRMZM2G449987 or GRMZM2G157018 or GRMZM2G021635 or GRMZM2G157018 or GRMZM2G154344 or GRMZM2G157018 or GRMZM2G100872 or GRMZM2G157018 or GRMZM2G015844 or GRMZM2G157018 or GRMZM2G171628 or GRMZM2G157018 or GRMZM2G336839 or GRMZM2G157018 or GRMZM2G429727 or GRMZM2G157018 or GRMZM2G163233 or GRMZM2G157018 or GRMZM2G146292 or GRMZM2G157018 or GRMZM2G331417 or GRMZM2G157018 or GRMZM2G367206 or GRMZM2G157018 or GRMZM2G319022 or GRMZM2G157018 or GRMZM2G069458 or GRMZM2G157018 or GRMZM2G009638 or GRMZM2G157018 or GRMZM2G086869 or GRMZM2G157018 or GRMZM2G045550 or GRMZM2G157018 or GRMZM2G041456 or GRMZM2G157018 or GRMZM2G475897 or GRMZM2G157018 or ndhK or GRMZM2G157018 or GRMZM2G448389 or GRMZM2G157018 or GRMZM2G093855 or GRMZM2G157018 or GRMZM2G131575 or GRMZM5G825759 or GRMZM2G000223 or GRMZM5G825759 or AC199911.5_FGP001 or GRMZM5G825759 or GRMZM2G398062 or GRMZM5G825759 or GRMZM2G059117 or GRMZM5G825759 or GRMZM2G078468 or GRMZM5G825759 or GRMZM2G326945 or GRMZM5G825759 or GRMZM2G008232 or GRMZM5G825759 or GRMZM2G158131 or GRMZM5G825759 or GRMZM2G158766 or GRMZM5G825759 or GRMZM2G063271 or GRMZM5G825759 or GRMZM2G319074 or GRMZM5G825759 or atpI or GRMZM5G825759 or atpB or GRMZM5G825759 or atp4 or GRMZM5G825759 or GRMZM2G036685 or GRMZM5G825759 or GRMZM2G079777 or GRMZM5G825759 or GRMZM2G305757 or GRMZM5G825759 or GRMZM2G359735 or GRMZM5G825759 or vpp1 or GRMZM5G825759 or GRMZM2G066111 or GRMZM5G825759 or atpH or GRMZM5G825759 or GRMZM2G109418 or GRMZM5G825759 or GRMZM2G470035 or GRMZM5G825759 or GRMZM2G094497 or GRMZM5G825759 or sal1 or GRMZM5G825759 or GRMZM2G080423 or GRMZM5G825759 or GRMZM2G321725 or GRMZM5G825759 or GRMZM2G048375 or GRMZM5G825759 or GRMZM2G391833 or GRMZM5G825759 or GRMZM2G021331 or GRMZM5G825759 or GRMZM2G150367 or GRMZM5G825759 or GRMZM2G372709 or GRMZM5G825759 or AC194341.4_FGP002 or GRMZM5G825759 or GRMZM2G157758 or GRMZM5G825759 or GRMZM5G867882 or GRMZM5G825759 or GRMZM2G030167 or GRMZM5G825759 or GRMZM2G070807 or GRMZM5G825759 or GRMZM5G898887 or GRMZM5G825759 or GRMZM2G354621 or GRMZM5G825759 or GRMZM2G354615 or GRMZM5G825759 or GRMZM2G138220 or GRMZM5G825759 or GRMZM2G048907 or GRMZM5G825759 or GRMZM2G019999 or GRMZM5G825759 or GRMZM5G893252 or GRMZM5G825759 or atp6 or GRMZM5G825759 or GRMZM2G332102 or GRMZM5G825759 or GRMZM2G701024 or GRMZM5G825759 or GRMZM2G181151 or GRMZM5G825759 or GRMZM2G701207 or GRMZM5G825759 or GRMZM2G062854 or GRMZM5G825759 or GRMZM2G401040 or GRMZM5G825759 or GRMZM2G128877 or GRMZM5G825759 or GRMZM2G391831 or GRMZM5G825759 or GRMZM2G364172 or GRMZM5G825759 or GRMZM2G118558 or GRMZM5G825759 or GRMZM2G156068 or GRMZM5G825759 or GRMZM2G042380 or GRMZM5G825759 or GRMZM2G025171 or GRMZM5G825759 or GRMZM2G114052 or GRMZM5G825759 or GRMZM2G421857 or GRMZM5G825759 or GRMZM2G470307 or GRMZM5G825759 or GRMZM2G078839 or GRMZM5G825759 or GRMZM2G028774 or GRMZM5G825759 or GRMZM2G016068 or GRMZM5G825759 or GRMZM2G069229 or GRMZM5G825759 or GRMZM2G041275 or GRMZM5G825759 or GRMZM2G070360 or GRMZM5G825759 or GRMZM2G052088 or GRMZM5G825759 or GRMZM2G042078 or GRMZM5G825759 or GRMZM2G143234 or GRMZM5G825759 or GRMZM2G143128 or GRMZM5G825759 or GRMZM2G011980 or GRMZM5G825759 or GRMZM2G449987 or GRMZM5G825759 or GRMZM2G021635 or GRMZM5G825759 or GRMZM2G154344 or GRMZM5G825759 or GRMZM2G100872 or GRMZM5G825759 or GRMZM2G015844 or GRMZM5G825759 or GRMZM2G171628 or GRMZM5G825759 or GRMZM2G336839 or GRMZM5G825759 or GRMZM2G429727 or GRMZM5G825759 or GRMZM2G163233 or GRMZM5G825759 or GRMZM2G146292 or GRMZM5G825759 or GRMZM2G331417 or GRMZM5G825759 or GRMZM2G367206 or GRMZM5G825759 or GRMZM2G319022 or GRMZM5G825759 or GRMZM2G069458 or GRMZM5G825759 or GRMZM2G009638 or GRMZM5G825759 or GRMZM2G086869 or GRMZM5G825759 or GRMZM2G045550 or GRMZM5G825759 or GRMZM2G041456 or GRMZM5G825759 or GRMZM2G475897 or GRMZM5G825759 or ndhK or GRMZM5G825759 or GRMZM2G448389 or GRMZM5G825759 or GRMZM2G093855 or GRMZM5G825759 or GRMZM2G131575 or GRMZM2G000223 or AC199911.5_FGP001 or GRMZM2G000223 or GRMZM2G398062 or GRMZM2G000223 or GRMZM2G059117 or GRMZM2G000223 or GRMZM2G078468 or GRMZM2G000223 or GRMZM2G326945 or GRMZM2G000223 or GRMZM2G008232 or GRMZM2G000223 or GRMZM2G158131 or GRMZM2G000223 or GRMZM2G158766 or GRMZM2G000223 or GRMZM2G063271 or GRMZM2G000223 or GRMZM2G319074 or GRMZM2G000223 or atpI or GRMZM2G000223 or atpB or GRMZM2G000223 or atp4 or GRMZM2G000223 or GRMZM2G036685 or GRMZM2G000223 or GRMZM2G079777 or GRMZM2G000223 or GRMZM2G305757 or GRMZM2G000223 or GRMZM2G359735 or GRMZM2G000223 or vpp1 or GRMZM2G000223 or GRMZM2G066111 or GRMZM2G000223 or atpH or GRMZM2G000223 or GRMZM2G109418 or GRMZM2G000223 or GRMZM2G470035 or GRMZM2G000223 or GRMZM2G094497 or GRMZM2G000223 or sal1 or GRMZM2G000223 or GRMZM2G080423 or GRMZM2G000223 or GRMZM2G321725 or GRMZM2G000223 or GRMZM2G048375 or GRMZM2G000223 or GRMZM2G391833 or GRMZM2G000223 or GRMZM2G021331 or GRMZM2G000223 or GRMZM2G150367 or GRMZM2G000223 or GRMZM2G372709 or GRMZM2G000223 or AC194341.4_FGP002 or GRMZM2G000223 or GRMZM2G157758 or GRMZM2G000223 or GRMZM5G867882 or GRMZM2G000223 or GRMZM2G030167 or GRMZM2G000223 or GRMZM2G070807 or GRMZM2G000223 or GRMZM5G898887 or GRMZM2G000223 or GRMZM2G354621 or GRMZM2G000223 or GRMZM2G354615 or GRMZM2G000223 or GRMZM2G138220 or GRMZM2G000223 or GRMZM2G048907 or GRMZM2G000223 or GRMZM2G019999 or GRMZM2G000223 or GRMZM5G893252 or GRMZM2G000223 or atp6 or GRMZM2G000223 or GRMZM2G332102 or GRMZM2G000223 or GRMZM2G701024 or GRMZM2G000223 or GRMZM2G181151 or GRMZM2G000223 or GRMZM2G701207 or GRMZM2G000223 or GRMZM2G062854 or GRMZM2G000223 or GRMZM2G401040 or GRMZM2G000223 or GRMZM2G128877 or GRMZM2G000223 or GRMZM2G391831 or GRMZM2G000223 or GRMZM2G364172 or GRMZM2G000223 or GRMZM2G118558 or GRMZM2G000223 or GRMZM2G156068 or GRMZM2G000223 or GRMZM2G042380 or GRMZM2G000223 or GRMZM2G025171 or GRMZM2G000223 or GRMZM2G114052 or GRMZM2G000223 or GRMZM2G421857 or GRMZM2G000223 or GRMZM2G470307 or GRMZM2G000223 or GRMZM2G078839 or GRMZM2G000223 or GRMZM2G028774 or GRMZM2G000223 or GRMZM2G016068 or GRMZM2G000223 or GRMZM2G069229 or GRMZM2G000223 or GRMZM2G041275 or GRMZM2G000223 or GRMZM2G070360 or GRMZM2G000223 or GRMZM2G052088 or GRMZM2G000223 or GRMZM2G042078 or GRMZM2G000223 or GRMZM2G143234 or GRMZM2G000223 or GRMZM2G143128 or GRMZM2G000223 or GRMZM2G011980 or GRMZM2G000223 or GRMZM2G449987 or GRMZM2G000223 or GRMZM2G021635 or GRMZM2G000223 or GRMZM2G154344 or GRMZM2G000223 or GRMZM2G100872 or GRMZM2G000223 or GRMZM2G015844 or GRMZM2G000223 or GRMZM2G171628 or GRMZM2G000223 or GRMZM2G336839 or GRMZM2G000223 or GRMZM2G429727 or GRMZM2G000223 or GRMZM2G163233 or GRMZM2G000223 or GRMZM2G146292 or GRMZM2G000223 or GRMZM2G331417 or GRMZM2G000223 or GRMZM2G367206 or GRMZM2G000223 or GRMZM2G319022 or GRMZM2G000223 or GRMZM2G069458 or GRMZM2G000223 or GRMZM2G009638 or GRMZM2G000223 or GRMZM2G086869 or GRMZM2G000223 or GRMZM2G045550 or GRMZM2G000223 or GRMZM2G041456 or GRMZM2G000223 or GRMZM2G475897 or GRMZM2G000223 or ndhK or GRMZM2G000223 or GRMZM2G448389 or GRMZM2G000223 or GRMZM2G093855 or GRMZM2G000223 or GRMZM2G131575 or AC199911.5_FGP001 or GRMZM2G398062 or AC199911.5_FGP001 or GRMZM2G059117 or AC199911.5_FGP001 or GRMZM2G078468 or AC199911.5_FGP001 or GRMZM2G326945 or AC199911.5_FGP001 or GRMZM2G008232 or AC199911.5_FGP001 or GRMZM2G158131 or AC199911.5_FGP001 or GRMZM2G158766 or AC199911.5_FGP001 or GRMZM2G063271 or AC199911.5_FGP001 or GRMZM2G319074 or AC199911.5_FGP001 or atpI or AC199911.5_FGP001 or atpB or AC199911.5_FGP001 or atp4 or AC199911.5_FGP001 or GRMZM2G036685 or AC199911.5_FGP001 or GRMZM2G079777 or AC199911.5_FGP001 or GRMZM2G305757 or AC199911.5_FGP001 or GRMZM2G359735 or AC199911.5_FGP001 or vpp1 or AC199911.5_FGP001 or GRMZM2G066111 or AC199911.5_FGP001 or atpH or AC199911.5_FGP001 or GRMZM2G109418 or AC199911.5_FGP001 or GRMZM2G470035 or AC199911.5_FGP001 or GRMZM2G094497 or AC199911.5_FGP001 or sal1 or AC199911.5_FGP001 or GRMZM2G080423 or AC199911.5_FGP001 or GRMZM2G321725 or AC199911.5_FGP001 or GRMZM2G048375 or AC199911.5_FGP001 or GRMZM2G391833 or AC199911.5_FGP001 or GRMZM2G021331 or AC199911.5_FGP001 or GRMZM2G150367 or AC199911.5_FGP001 or GRMZM2G372709 or AC199911.5_FGP001 or AC194341.4_FGP002 or AC199911.5_FGP001 or GRMZM2G157758 or AC199911.5_FGP001 or GRMZM5G867882 or AC199911.5_FGP001 or GRMZM2G030167 or AC199911.5_FGP001 or GRMZM2G070807 or AC199911.5_FGP001 or GRMZM5G898887 or AC199911.5_FGP001 or GRMZM2G354621 or AC199911.5_FGP001 or GRMZM2G354615 or AC199911.5_FGP001 or GRMZM2G138220 or AC199911.5_FGP001 or GRMZM2G048907 or AC199911.5_FGP001 or GRMZM2G019999 or AC199911.5_FGP001 or GRMZM5G893252 or AC199911.5_FGP001 or atp6 or AC199911.5_FGP001 or GRMZM2G332102 or AC199911.5_FGP001 or GRMZM2G701024 or AC199911.5_FGP001 or GRMZM2G181151 or AC199911.5_FGP001 or GRMZM2G701207 or AC199911.5_FGP001 or GRMZM2G062854 or AC199911.5_FGP001 or GRMZM2G401040 or AC199911.5_FGP001 or GRMZM2G128877 or AC199911.5_FGP001 or GRMZM2G391831 or AC199911.5_FGP001 or GRMZM2G364172 or AC199911.5_FGP001 or GRMZM2G118558 or AC199911.5_FGP001 or GRMZM2G156068 or AC199911.5_FGP001 or GRMZM2G042380 or AC199911.5_FGP001 or GRMZM2G025171 or AC199911.5_FGP001 or GRMZM2G114052 or AC199911.5_FGP001 or GRMZM2G421857 or AC199911.5_FGP001 or GRMZM2G470307 or AC199911.5_FGP001 or GRMZM2G078839 or AC199911.5_FGP001 or GRMZM2G028774 or AC199911.5_FGP001 or GRMZM2G016068 or AC199911.5_FGP001 or GRMZM2G069229 or AC199911.5_FGP001 or GRMZM2G041275 or AC199911.5_FGP001 or GRMZM2G070360 or AC199911.5_FGP001 or GRMZM2G052088 or AC199911.5_FGP001 or GRMZM2G042078 or AC199911.5_FGP001 or GRMZM2G143234 or AC199911.5_FGP001 or GRMZM2G143128 or AC199911.5_FGP001 or GRMZM2G011980 or AC199911.5_FGP001 or GRMZM2G449987 or AC199911.5_FGP001 or GRMZM2G021635 or AC199911.5_FGP001 or GRMZM2G154344 or AC199911.5_FGP001 or GRMZM2G100872 or AC199911.5_FGP001 or GRMZM2G015844 or AC199911.5_FGP001 or GRMZM2G171628 or AC199911.5_FGP001 or GRMZM2G336839 or AC199911.5_FGP001 or GRMZM2G429727 or AC199911.5_FGP001 or GRMZM2G163233 or AC199911.5_FGP001 or GRMZM2G146292 or AC199911.5_FGP001 or GRMZM2G331417 or AC199911.5_FGP001 or GRMZM2G367206 or AC199911.5_FGP001 or GRMZM2G319022 or AC199911.5_FGP001 or GRMZM2G069458 or AC199911.5_FGP001 or GRMZM2G009638 or AC199911.5_FGP001 or GRMZM2G086869 or AC199911.5_FGP001 or GRMZM2G045550 or AC199911.5_FGP001 or GRMZM2G041456 or AC199911.5_FGP001 or GRMZM2G475897 or AC199911.5_FGP001 or ndhK or AC199911.5_FGP001 or GRMZM2G448389 or AC199911.5_FGP001 or GRMZM2G093855 or AC199911.5_FGP001 or GRMZM2G131575 or GRMZM2G398062 or GRMZM2G059117 or GRMZM2G398062 or GRMZM2G078468 or GRMZM2G398062 or GRMZM2G326945 or GRMZM2G398062 or GRMZM2G008232 or GRMZM2G398062 or GRMZM2G158131 or GRMZM2G398062 or GRMZM2G158766 or GRMZM2G398062 or GRMZM2G063271 or GRMZM2G398062 or GRMZM2G319074 or GRMZM2G398062 or atpI or GRMZM2G398062 or atpB or GRMZM2G398062 or atp4 or GRMZM2G398062 or GRMZM2G036685 or GRMZM2G398062 or GRMZM2G079777 or GRMZM2G398062 or GRMZM2G305757 or GRMZM2G398062 or GRMZM2G359735 or GRMZM2G398062 or vpp1 or GRMZM2G398062 or GRMZM2G066111 or GRMZM2G398062 or atpH or GRMZM2G398062 or GRMZM2G109418 or GRMZM2G398062 or GRMZM2G470035 or GRMZM2G398062 or GRMZM2G094497 or GRMZM2G398062 or sal1 or GRMZM2G398062 or GRMZM2G080423 or GRMZM2G398062 or GRMZM2G321725 or GRMZM2G398062 or GRMZM2G048375 or GRMZM2G398062 or GRMZM2G391833 or GRMZM2G398062 or GRMZM2G021331 or GRMZM2G398062 or GRMZM2G150367 or GRMZM2G398062 or GRMZM2G372709 or GRMZM2G398062 or AC194341.4_FGP002 or GRMZM2G398062 or GRMZM2G157758 or GRMZM2G398062 or GRMZM5G867882 or GRMZM2G398062 or GRMZM2G030167 or GRMZM2G398062 or GRMZM2G070807 or GRMZM2G398062 or GRMZM5G898887 or GRMZM2G398062 or GRMZM2G354621 or GRMZM2G398062 or GRMZM2G354615 or GRMZM2G398062 or GRMZM2G138220 or GRMZM2G398062 or GRMZM2G048907 or GRMZM2G398062 or GRMZM2G019999 or GRMZM2G398062 or GRMZM5G893252 or GRMZM2G398062 or atp6 or GRMZM2G398062 or GRMZM2G332102 or GRMZM2G398062 or GRMZM2G701024 or GRMZM2G398062 or GRMZM2G181151 or GRMZM2G398062 or GRMZM2G701207 or GRMZM2G398062 or GRMZM2G062854 or GRMZM2G398062 or GRMZM2G401040 or GRMZM2G398062 or GRMZM2G128877 or GRMZM2G398062 or GRMZM2G391831 or GRMZM2G398062 or GRMZM2G364172 or GRMZM2G398062 or GRMZM2G118558 or GRMZM2G398062 or GRMZM2G156068 or GRMZM2G398062 or GRMZM2G042380 or GRMZM2G398062 or GRMZM2G025171 or GRMZM2G398062 or GRMZM2G114052 or GRMZM2G398062 or GRMZM2G421857 or GRMZM2G398062 or GRMZM2G470307 or GRMZM2G398062 or GRMZM2G078839 or GRMZM2G398062 or GRMZM2G028774 or GRMZM2G398062 or GRMZM2G016068 or GRMZM2G398062 or GRMZM2G069229 or GRMZM2G398062 or GRMZM2G041275 or GRMZM2G398062 or GRMZM2G070360 or GRMZM2G398062 or GRMZM2G052088 or GRMZM2G398062 or GRMZM2G042078 or GRMZM2G398062 or GRMZM2G143234 or GRMZM2G398062 or GRMZM2G143128 or GRMZM2G398062 or GRMZM2G011980 or GRMZM2G398062 or GRMZM2G449987 or GRMZM2G398062 or GRMZM2G021635 or GRMZM2G398062 or GRMZM2G154344 or GRMZM2G398062 or GRMZM2G100872 or GRMZM2G398062 or GRMZM2G015844 or GRMZM2G398062 or GRMZM2G171628 or GRMZM2G398062 or GRMZM2G336839 or GRMZM2G398062 or GRMZM2G429727 or GRMZM2G398062 or GRMZM2G163233 or GRMZM2G398062 or GRMZM2G146292 or GRMZM2G398062 or GRMZM2G331417 or GRMZM2G398062 or GRMZM2G367206 or GRMZM2G398062 or GRMZM2G319022 or GRMZM2G398062 or GRMZM2G069458 or GRMZM2G398062 or GRMZM2G009638 or GRMZM2G398062 or GRMZM2G086869 or GRMZM2G398062 or GRMZM2G045550 or GRMZM2G398062 or GRMZM2G041456 or GRMZM2G398062 or GRMZM2G475897 or GRMZM2G398062 or ndhK or GRMZM2G398062 or GRMZM2G448389 or GRMZM2G398062 or GRMZM2G093855 or GRMZM2G398062 or GRMZM2G131575 or GRMZM2G059117 or GRMZM2G078468 or GRMZM2G059117 or GRMZM2G326945 or GRMZM2G059117 or GRMZM2G008232 or GRMZM2G059117 or GRMZM2G158131 or GRMZM2G059117 or GRMZM2G158766 or GRMZM2G059117 or GRMZM2G063271 or GRMZM2G059117 or GRMZM2G319074 or GRMZM2G059117 or atpI or GRMZM2G059117 or atpB or GRMZM2G059117 or atp4 or GRMZM2G059117 or GRMZM2G036685 or GRMZM2G059117 or GRMZM2G079777 or GRMZM2G059117 or GRMZM2G305757 or GRMZM2G059117 or GRMZM2G359735 or GRMZM2G059117 or vpp1 or GRMZM2G059117 or GRMZM2G066111 or GRMZM2G059117 or atpH or GRMZM2G059117 or GRMZM2G109418 or GRMZM2G059117 or GRMZM2G470035 or GRMZM2G059117 or GRMZM2G094497 or GRMZM2G059117 or sal1 or GRMZM2G059117 or GRMZM2G080423 or GRMZM2G059117 or GRMZM2G321725 or GRMZM2G059117 or GRMZM2G048375 or GRMZM2G059117 or GRMZM2G391833 or GRMZM2G059117 or GRMZM2G021331 or GRMZM2G059117 or GRMZM2G150367 or GRMZM2G059117 or GRMZM2G372709 or GRMZM2G059117 or AC194341.4_FGP002 or GRMZM2G059117 or GRMZM2G157758 or GRMZM2G059117 or GRMZM5G867882 or GRMZM2G059117 or GRMZM2G030167 or GRMZM2G059117 or GRMZM2G070807 or GRMZM2G059117 or GRMZM5G898887 or GRMZM2G059117 or GRMZM2G354621 or GRMZM2G059117 or GRMZM2G354615 or GRMZM2G059117 or GRMZM2G138220 or GRMZM2G059117 or GRMZM2G048907 or GRMZM2G059117 or GRMZM2G019999 or GRMZM2G059117 or GRMZM5G893252 or GRMZM2G059117 or atp6 or GRMZM2G059117 or GRMZM2G332102 or GRMZM2G059117 or GRMZM2G701024 or GRMZM2G059117 or GRMZM2G181151 or GRMZM2G059117 or GRMZM2G701207 or GRMZM2G059117 or GRMZM2G062854 or GRMZM2G059117 or GRMZM2G401040 or GRMZM2G059117 or GRMZM2G128877 or GRMZM2G059117 or GRMZM2G391831 or GRMZM2G059117 or GRMZM2G364172 or GRMZM2G059117 or GRMZM2G118558 or GRMZM2G059117 or GRMZM2G156068 or GRMZM2G059117 or GRMZM2G042380 or GRMZM2G059117 or GRMZM2G025171 or GRMZM2G059117 or GRMZM2G114052 or GRMZM2G059117 or GRMZM2G421857 or GRMZM2G059117 or GRMZM2G470307 or GRMZM2G059117 or GRMZM2G078839 or GRMZM2G059117 or GRMZM2G028774 or GRMZM2G059117 or GRMZM2G016068 or GRMZM2G059117 or GRMZM2G069229 or GRMZM2G059117 or GRMZM2G041275 or GRMZM2G059117 or GRMZM2G070360 or GRMZM2G059117 or GRMZM2G052088 or GRMZM2G059117 or GRMZM2G042078 or GRMZM2G059117 or GRMZM2G143234 or GRMZM2G059117 or GRMZM2G143128 or GRMZM2G059117 or GRMZM2G011980 or GRMZM2G059117 or GRMZM2G449987 or GRMZM2G059117 or GRMZM2G021635 or GRMZM2G059117 or GRMZM2G154344 or GRMZM2G059117 or GRMZM2G100872 or GRMZM2G059117 or GRMZM2G015844 or GRMZM2G059117 or GRMZM2G171628 or GRMZM2G059117 or GRMZM2G336839 or GRMZM2G059117 or GRMZM2G429727 or GRMZM2G059117 or GRMZM2G163233 or GRMZM2G059117 or GRMZM2G146292 or GRMZM2G059117 or GRMZM2G331417 or GRMZM2G059117 or GRMZM2G367206 or GRMZM2G059117 or GRMZM2G319022 or GRMZM2G059117 or GRMZM2G069458 or GRMZM2G059117 or GRMZM2G009638 or GRMZM2G059117 or GRMZM2G086869 or GRMZM2G059117 or GRMZM2G045550 or GRMZM2G059117 or GRMZM2G041456 or GRMZM2G059117 or GRMZM2G475897 or GRMZM2G059117 or ndhK or GRMZM2G059117 or GRMZM2G448389 or GRMZM2G059117 or GRMZM2G093855 or GRMZM2G059117 or GRMZM2G131575 or GRMZM2G078468 or GRMZM2G326945 or GRMZM2G078468 or GRMZM2G008232 or GRMZM2G078468 or GRMZM2G158131 or GRMZM2G078468 or GRMZM2G158766 or GRMZM2G078468 or GRMZM2G063271 or GRMZM2G078468 or GRMZM2G319074 or GRMZM2G078468 or atpI or GRMZM2G078468 or atpB or GRMZM2G078468 or atp4 or GRMZM2G078468 or GRMZM2G036685 or GRMZM2G078468 or GRMZM2G079777 or GRMZM2G078468 or GRMZM2G305757 or GRMZM2G078468 or GRMZM2G359735 or GRMZM2G078468 or vpp1 or GRMZM2G078468 or GRMZM2G066111 or GRMZM2G078468 or atpH or GRMZM2G078468 or GRMZM2G109418 or GRMZM2G078468 or GRMZM2G470035 or GRMZM2G078468 or GRMZM2G094497 or GRMZM2G078468 or sal1 or GRMZM2G078468 or GRMZM2G080423 or GRMZM2G078468 or GRMZM2G321725 or GRMZM2G078468 or GRMZM2G048375 or GRMZM2G078468 or GRMZM2G391833 or GRMZM2G078468 or GRMZM2G021331 or GRMZM2G078468 or GRMZM2G150367 or GRMZM2G078468 or GRMZM2G372709 or GRMZM2G078468 or AC194341.4_FGP002 or GRMZM2G078468 or GRMZM2G157758 or GRMZM2G078468 or GRMZM5G867882 or GRMZM2G078468 or GRMZM2G030167 or GRMZM2G078468 or GRMZM2G070807 or GRMZM2G078468 or GRMZM5G898887 or GRMZM2G078468 or GRMZM2G354621 or GRMZM2G078468 or GRMZM2G354615 or GRMZM2G078468 or GRMZM2G138220 or GRMZM2G078468 or GRMZM2G048907 or GRMZM2G078468 or GRMZM2G019999 or GRMZM2G078468 or GRMZM5G893252 or GRMZM2G078468 or atp6 or GRMZM2G078468 or GRMZM2G332102 or GRMZM2G078468 or GRMZM2G701024 or GRMZM2G078468 or GRMZM2G181151 or GRMZM2G078468 or GRMZM2G701207 or GRMZM2G078468 or GRMZM2G062854 or GRMZM2G078468 or GRMZM2G401040 or GRMZM2G078468 or GRMZM2G128877 or GRMZM2G078468 or GRMZM2G391831 or GRMZM2G078468 or GRMZM2G364172 or GRMZM2G078468 or GRMZM2G118558 or GRMZM2G078468 or GRMZM2G156068 or GRMZM2G078468 or GRMZM2G042380 or GRMZM2G078468 or GRMZM2G025171 or GRMZM2G078468 or GRMZM2G114052 or GRMZM2G078468 or GRMZM2G421857 or GRMZM2G078468 or GRMZM2G470307 or GRMZM2G078468 or GRMZM2G078839 or GRMZM2G078468 or GRMZM2G028774 or GRMZM2G078468 or GRMZM2G016068 or GRMZM2G078468 or GRMZM2G069229 or GRMZM2G078468 or GRMZM2G041275 or GRMZM2G078468 or GRMZM2G070360 or GRMZM2G078468 or GRMZM2G052088 or

(continued) GRMZM2G078468 or GRMZM2G042078 or GRMZM2G078468 or GRMZM2G143234 or GRMZM2G078468 or GRMZM2G143128 or GRMZM2G078468 or GRMZM2G011980 or GRMZM2G078468 or GRMZM2G449987 or GRMZM2G078468 or GRMZM2G021635 or GRMZM2G078468 or GRMZM2G154344 or GRMZM2G078468 or GRMZM2G100872 or GRMZM2G078468 or GRMZM2G015844 or GRMZM2G078468 or GRMZM2G171628 or GRMZM2G078468 or GRMZM2G336839 or GRMZM2G078468 or GRMZM2G429727 or GRMZM2G078468 or GRMZM2G163233 or GRMZM2G078468 or GRMZM2G146292 or GRMZM2G078468 or GRMZM2G331417 or GRMZM2G078468 or GRMZM2G367206 or GRMZM2G078468 or GRMZM2G319022 or GRMZM2G078468 or GRMZM2G069458 or GRMZM2G078468 or GRMZM2G009638 or GRMZM2G078468 or GRMZM2G086869 or GRMZM2G078468 or GRMZM2G045550 or GRMZM2G078468 or GRMZM2G041456 or GRMZM2G078468 or GRMZM2G475897 or GRMZM2G078468 or ndhK or GRMZM2G078468 or GRMZM2G448389 or GRMZM2G078468 or GRMZM2G093855 or GRMZM2G078468 or GRMZM2G131575 or GRMZM2G326945 or GRMZM2G008232 or GRMZM2G326945 or GRMZM2G158131 or GRMZM2G326945 or GRMZM2G158766 or GRMZM2G326945 or GRMZM2G063271 or GRMZM2G326945 or GRMZM2G319074 or GRMZM2G326945 or atpI or GRMZM2G326945

Subsystem: Purine metabolism